Folate biosynthesis - Pseudonocardia sp. AL041005-10
KEGG pathway psea00790
Organism: Pseudonocardia sp. AL041005-10 (Prokaryotes > Bacteria > Actinomycetota > Pseudonocardia)
Genes are placed on KEGG's reference pathway by orthology. The organism may not use every step.
Class: Metabolism > Metabolism of cofactors and vitamins

Tetrahydrofolate biosynthesis, GTP => THF (module M00126, partly present)
(1) GTP => Formamidopyrimidine nucleoside triphosphate. GTP + H2O <=> Formamidopyrimidine nucleoside triphosphate (R00428, EC 3.5.4.16). Catalysed by GTP cyclohydrolase IA: WY02_14530.
(2) Formamidopyrimidine nucleoside triphosphate => 2,5-Diaminopyrimidine nucleoside triphosphate. Formamidopyrimidine nucleoside triphosphate + H2O <=> 2,5-Diaminopyrimidine nucleoside triphosphate + Formate (R05046, EC 3.5.4.16). Catalysed by GTP cyclohydrolase IA: WY02_14530.
(3) 2,5-Diaminopyrimidine nucleoside triphosphate <=> 2,5-Diamino-6-(5'-triphosphoryl-3',4'-trihydroxy-2'-oxopentyl)-amino-4-oxopyrimidine (R05048, EC 3.5.4.16). Catalysed by GTP cyclohydrolase IA: WY02_14530.
(4) 2,5-Diamino-6-(5'-triphosphoryl-3',4'-trihydroxy-2'-oxopentyl)-amino-4-oxopyrimidine => 7,8-Dihydroneopterin 3'-triphosphate. 7,8-Dihydroneopterin 3'-triphosphate + H2O <=> 2,5-Diamino-6-(5'-triphosphoryl-3',4'-trihydroxy-2'-oxopentyl)-amino-4-oxopyrimidine (R04639, EC 3.5.4.16). Catalysed by GTP cyclohydrolase IA: WY02_14530.
(5) 7,8-Dihydroneopterin 3'-triphosphate => Dihydroneopterin phosphate. Reaction R04638. No gene is listed for this step.
(6) Dihydroneopterin phosphate => 7,8-Dihydroneopterin. Reaction R04621. No gene is listed for this step.
* Alternative to steps 5-6: 7,8-Dihydroneopterin 3'-triphosphate => 7,8-Dihydroneopterin. 7,8-Dihydroneopterin 3'-triphosphate + 3 H2O <=> 7,8-Dihydroneopterin + 3 Orthophosphate (R04620, EC 3.1.3.1). Catalysed by alkaline phosphatase D: WY02_12145, WY02_05040.
(7) 7,8-Dihydroneopterin => 6-(Hydroxymethyl)-7,8-dihydropterin. 7,8-Dihydroneopterin <=> Glycolaldehyde + 6-(Hydroxymethyl)-7,8-dihydropterin (R03504, EC 4.1.2.25). Catalysed by 7,8-dihydroneopterin aldolase/epimerase/oxygenase: WY02_14520.
(8) 6-(Hydroxymethyl)-7,8-dihydropterin => 6-Hydroxymethyl-7,8-dihydropterin diphosphate. ATP + 6-(Hydroxymethyl)-7,8-dihydropterin <=> AMP + 6-Hydroxymethyl-7,8-dihydropterin diphosphate (R03503, EC 2.7.6.3). Catalysed by 2-amino-4-hydroxy-6-hydroxymethyldihydropteridine diphosphokinase: WY02_14515.
(9) From the product of step 7: 6-(Hydroxymethyl)-7,8-dihydropterin => Dihydropteroate. 6-(Hydroxymethyl)-7,8-dihydropterin + 4-Aminobenzoate <=> Dihydropteroate + H2O (R03066, EC 2.5.1.15). Catalysed by dihydropteroate synthase: WY02_16570, WY02_14525.
(10) From the product of step 8: 6-Hydroxymethyl-7,8-dihydropterin diphosphate => Dihydropteroate. 6-Hydroxymethyl-7,8-dihydropterin diphosphate + 4-Aminobenzoate <=> Diphosphate + Dihydropteroate (R03067, EC 2.5.1.15). Catalysed by dihydropteroate synthase: WY02_16570, WY02_14525.
(11) Dihydropteroate => Dihydrofolate. ATP + Dihydropteroate + L-Glutamate <=> ADP + Orthophosphate + Dihydrofolate (R02237, EC 6.3.2.12, 6.3.2.17). Catalysed by dihydrofolate synthase / folylpolyglutamate synthase: WY02_24900.
(12) Dihydrofolate <=> Tetrahydrofolate. Reaction R00936 or R00939. No gene is listed for this step.

Molybdenum cofactor biosynthesis, GTP => molybdenum cofactor (module M00880, partly present)
(1) GTP => (8S)-3',8-Cyclo-7,8-dihydroguanosine 5'-triphosphate. GTP + S-Adenosyl-L-methionine + Reduced acceptor <=> (8S)-3',8-Cyclo-7,8-dihydroguanosine 5'-triphosphate + 5'-Deoxyadenosine + L-Methionine + Acceptor (R09394, EC 4.1.99.22). Catalysed by GTP 3',8-cyclase: WY02_13430.
(2) (8S)-3',8-Cyclo-7,8-dihydroguanosine 5'-triphosphate => Precursor Z. (8S)-3',8-Cyclo-7,8-dihydroguanosine 5'-triphosphate + H2O <=> Precursor Z + Diphosphate (R11372, EC 4.6.1.17). Catalysed by cyclic pyranopterin monophosphate synthase: WY02_13900.
(3) Precursor Z => Molybdopterin. Precursor Z + 2 Thiocarboxy-[sulfur-carrier protein] <=> Molybdopterin + 2 Sulfur-carrier protein (R09395, EC 2.8.1.12). Catalysed by molybdopterin synthase catalytic subunit: WY02_13910.
(4) Molybdopterin => Adenylated molybdopterin. Reaction R09726. No gene is listed for this step.
(5) Adenylated molybdopterin => Molybdoenzyme molybdenum cofactor. Adenylated molybdopterin + Molybdate <=> Molybdoenzyme molybdenum cofactor + AMP + H2O (R09735, EC 2.10.1.1). Catalysed by molybdopterin molybdotransferase: WY02_13825, WY02_20310.

Further reactions
* GTP => 2,5-Diamino-6-(5-phospho-D-ribosylamino)pyrimidin-4(3H)-one. GTP + 4 H2O <=> Formate + 2,5-Diamino-6-(5-phospho-D-ribosylamino)pyrimidin-4(3H)-one + 2 Orthophosphate (R00425, EC 3.5.4.25). Catalysed by GTP cyclohydrolase II: WY02_20180; 3,4-dihydroxy 2-butanone 4-phosphate synthase / GTP cyclohydrolase II: WY02_03860, WY02_09240, WY02_20180.
* 7,8-Dihydroneopterin => 7,8-Dihydroxanthopterin. 7,8-Dihydroneopterin + Oxygen <=> 7,8-Dihydroxanthopterin + Formate + Glycolaldehyde (R11037, EC 1.13.11.81). Catalysed by 7,8-dihydroneopterin aldolase/epimerase/oxygenase: WY02_14520.
* 7,8-Dihydroneopterin <=> 7,8-Dihydromonapterin (R11073, EC 5.1.99.8). Catalysed by 7,8-dihydroneopterin aldolase/epimerase/oxygenase: WY02_14520.
* Tetrahydrofolate <=> THF-L-glutamate. ATP + Tetrahydrofolate + L-Glutamate <=> ADP + Orthophosphate + THF-L-glutamate (R00942, EC 6.3.2.17). Catalysed by dihydrofolate synthase / folylpolyglutamate synthase: WY02_24900.
* 4a-Hydroxytetrahydrobiopterin => Dihydrobiopterin. 4a-Hydroxytetrahydrobiopterin <=> Dihydrobiopterin + H2O (R04734, EC 4.2.1.96). Catalysed by 4a-hydroxytetrahydrobiopterin dehydratase: WY02_21150.
* Chorismate => 4-Amino-4-deoxychorismate. Chorismate + L-Glutamine <=> 4-Amino-4-deoxychorismate + L-Glutamate (R01716, EC 2.6.1.85). Catalysed by para-aminobenzoate synthetase component II: WY02_16620.
* 4-Amino-4-deoxychorismate => 4-Aminobenzoate. 4-Amino-4-deoxychorismate <=> 4-Aminobenzoate + Pyruvate (R05553, EC 4.1.3.38). Catalysed by 4-amino-4-deoxychorismate lyase: WY02_14960.
* THF-polyglutamate <=> THF-polyglutamate. ATP + THF-polyglutamate(n) + L-Glutamate <=> ADP + Orthophosphate + THF-polyglutamate(n+1) (R04241, EC 6.3.2.17). Catalysed by dihydrofolate synthase / folylpolyglutamate synthase: WY02_24900.
